Glyoxylate and dicarboxylate metabolism in Stenotrophomonas maltophilia
Subsystem of 40324.967 (emmamglass/ProbioticsAndWomensHealth), a genome-scale metabolic model of Stenotrophomonas maltophilia. It holds 12 reactions and 30 genes.
The model file names no subsystems; reactions are grouped by the subsystem or pathway that their identifiers have in BiGG, VMH, KEGG or MetaCyc, so a group may be only a fragment of its pathway.
Gene identifiers with a prefix, such as buj:BurJV3_3399, appear to be sequence matches in KEGG and can belong to other species.

reaction | equation | compartment | EC | gene rule | PMID
rxn01453_c: (R)-3-Hydroxybutanoyl-CoA:NADP+ oxidoreductase | (R)-3-Hydroxybutanoyl-CoA + NADP ⇌ Acetoacetyl-CoA + NADPH + H+ | cytosol | 1.1.1.36 | buj:BurJV3_3399 or sml:Smlt3325 | -
rxn01015_c: Hydroxypyruvate Aldose-Ketose-Isomerase | Hydroxypyruvate ⇌ Tartronate semialdehyde | cytosol | 5.3.1.22 | sml:Smlt1188 | -
rxn18964_c: 2-Keto-4-Hydroxyglutaric Aldolase | 4-Hydroxy-2-oxoglutarate ⇌ Glyoxalate + Pyruvate | cytosol | 4.1.3.16, 4.1.3.42 | sml:Smlt0073 or smt:Smal_1527 | -
rxn32871_c: Glyoxylate Reductase (Nadp+) | NADP + Glycolate ⇌ NADPH + Glyoxalate + H+ | cytosol | 1.1.1.26, 1.1.1.79 | buj:BurJV3_2881 | -
rxn38159_c: ICL | D-threo-Isocitric acid ⇌ Succinate + Glyoxalate | cytosol | 4.1.3.1 | stes:MG068_00880 | -
rxn35247_c: Phosphoglycolate Phosphatase, Glyoxysomal | 2-Phosphoglycolate + H2O → Phosphate + Glycolate | cytosol | 3.1.3.18 | bme:BMEII0327 or msx:AU14_08435 or buj:BurJV3_0479 or azm:DM194_18710 | -
rxn34248_c: Oxalate Decarboxylase | Oxalate + H+ → CO2 + Formate | cytosol | 4.1.1.2 | rpt:Rpal_1526 | -
rxn33328_c: Nad+ Oxidoreductase | NAD + Formate → NADH + CO2 | cytosol | 1.17.1.9, 1.2.1.2 | sul:SYO3AOP1_0029 or sml:Smlt3845 or buj:BurJV3_3290 or sml:Smlt3846 or atu:Atu1548 or smz:SMD_3446 | -
rxn32194_c: Formyltetrahydrofolate Hydrolase | H2O + 10-Formyltetrahydrofolate ⇌ Formate + H+ + Tetrahydrofolate | cytosol | 3.5.1.10 | buj:BurJV3_0212 | -
rxn19763_c: Aminomethyltransferase | NAD + Glycine + Tetrahydrofolate ⇌ NADH + CO2 + NH3 + 5-10-Methylenetetrahydrofolate | cytosol | 1.4.4.2, 1.8.1.4, 2.1.2.10 | smz:SMD_3225 or stes:MG068_18210 or hale:G3A49_00100 or sml:Smlt3657 or smz:SMD_2776 or smz:SMD_3153 or hall:LC1Hm_2797 | -
rxn16150_c: Ethylmalonyl-Coa:Nadp+ Oxidoreductase (Decarboxylating) | Ethylmalonyl-CoA + NADP ⇌ NADPH + CO2 + Crotonyl-CoA | cytosol | 1.3.1.85 | dex:HWD60_01570 | -
rxn31381_c: CAT | 2 H2O2 → 2 H2O + O2 | cytosol | 1.11.1.21, 1.11.1.6 | sml:Smlt3583 or buj:BurJV3_0288 or hda:BB347_06100 | -

Genes: buj:BurJV3_3399, sml:Smlt3325, sml:Smlt1188, sml:Smlt0073, smt:Smal_1527, sul:SYO3AOP1_0029, sml:Smlt3845, buj:BurJV3_3290, sml:Smlt3846, atu:Atu1548, smz:SMD_3446, bme:BMEII0327, msx:AU14_08435, buj:BurJV3_0479, azm:DM194_18710, smz:SMD_3225, stes:MG068_18210, hale:G3A49_00100, sml:Smlt3657, smz:SMD_2776, smz:SMD_3153, hall:LC1Hm_2797, rpt:Rpal_1526, dex:HWD60_01570, sml:Smlt3583, buj:BurJV3_0288, hda:BB347_06100, buj:BurJV3_0212, buj:BurJV3_2881, stes:MG068_00880